Lreu_LR3 (Lactobacillus_reuteri_MM41A_GEM): Fatty Acid Metabolism
Organism: Limosilactobacillus reuteri
3 reactions and 1 gene.
The model file names no subsystems; reactions are grouped by the subsystem or pathway that their identifiers have in BiGG, VMH, KEGG or MetaCyc, so a group may be only a fragment of its pathway.

- H2O + Octadecanoyl-ACP (n-C18:0ACP) <=> Acyl carrier protein + H+ + octadecanoate (n-C18:0) in the cytosol. fatty-acyl-ACP hydrolase (EC 3.1.2.14), encoded by DKZ29_02750.
- H2O + Cis Octadec 2 enoyl acyl carrier protein <=> Acyl carrier protein + H+ + octadecenoate (n-C18:1) in the cytosol. fatty-acyl-ACP hydrolase (EC 3.1.2.14), encoded by DKZ29_02750.
- H2O + Octadecynoyl-ACP (n-C18:2ACP) <=> Acyl carrier protein + H+ + octadecynoate (n-C18:2) in the cytosol. fatty-acyl-ACP hydrolase, encoded by DKZ29_02750.